Glutathione metabolism in Pseudomonas putida NBRC 14164
Subsystem of AGORA2 Pseudomonas putida NBRC 14164, a genome-scale metabolic model of Pseudomonas putida NBRC 14164, version 2.01. It holds 8 reactions and 8 genes.
Reactions are grouped by the subsystem they have in other AGORA2 strains.

1. (5-Glutamyl)-peptide:amino-acid 5-glutamyltransferase (5GLUP5T1), EC 2.3.2.2
   L-3-Cyanoalanine + L-glutamate + H+ <=> gamma-Glutamyl-beta-cyanoalanine + H2O  (cytoplasm)
   Genes: ggt or ggt
   MetaNetX MNXR74185

2. (5-Glutamyl)-peptide:amino-acid 5-glutamyltransferase (5GLUP5T2), EC 2.3.2.2
   L-3-Cyanoalanine + L-glutamate + 2 H+ => gamma-Glutamyl-3-aminopropiononitrile + CO2 + H2O  (cytoplasm)
   Genes: ggt or ggt
   MetaNetX MNXR79647

3. Alanyl Aminopeptidase (Cys-Gly) (AMPTASECG), EC 3.4.11.1, 3.4.11.2, 3.4.11.23, 3.4.13.-, 3.4.13.18
   L-cysteinylglycine + H2O => L-cysteine + Glycine  (cytoplasm)
   Genes: map or map or PP4_RS21800 or pepN
   Rhea 28786; KEGG R00899; MetaNetX MNXR95828

4. Gamma-Glutamylcysteine Synthetase (GLUCYS), EC 6.3.2.2
   ATP + L-cysteine + L-glutamate => ADP + gamma-L-Glutamyl-L-cysteine + H+ + phosphate  (cytoplasm)
   Genes: gshA
   Rhea 13288; KEGG R00894; MetaNetX MNXR100074

5. Glutathione Synthetase (GTHS), EC 6.3.2.3
   ATP + gamma-L-Glutamyl-L-cysteine + Glycine => ADP + Reduced glutathione + H+ + phosphate  (cytoplasm)
   Genes: gshB
   Rhea 13560; KEGG R00497; MetaNetX MNXR100450

6. Glutathione Peroxidase (GTHP), EC 1.11.1.9
   2 Reduced glutathione + Hydrogen peroxide => Oxidized glutathione + 2 H2O  (cytoplasm)
   Genes: PP4_RS20600
   MetaNetX MNXR2828

7. glutathione disulfide reductase (GTHRD), EC 1.8.1.7
   2 Reduced glutathione + NADP+ <=> Oxidized glutathione + H+ + NADPH  (cytoplasm)
   Genes: gorA
   MetaNetX MNXR2826

8. Gamma-glutamyltransferase (GGTA), EC 2.3.2.2
   L-cysteinylglycine + L-glutamate => Reduced glutathione + H2O  (cytoplasm)
   Genes: ggt or ggt
   MetaNetX MNXR31648